Nitrogen metabolism in Enterobacter cloacae subsp. cloacae ATCC 13047
Subsystem of KBase model GCF_000025565.1, a genome-scale metabolic model of Enterobacter cloacae subsp. cloacae ATCC 13047. It holds 5 reactions and 8 genes.
The model file names no subsystems; reactions are grouped by the subsystem or pathway that their identifiers have in BiGG, VMH, KEGG or MetaCyc, so a group may be only a fragment of its pathway.

reaction | equation | compartment | EC | gene rule | PMID
rxn00568_c0: ammonium-hydroxide:NADP+ oxidoreductase | 3 NADH + 5 H+ + Nitrite → 2 H2O + 3 NAD + NH3 | cytosol | 1.6.6.-, 1.7.1.15, 1.7.1.4 | ECL_01616 and ECL_04743 and ECL_04742 and ECL_01617 | -
rxn00102_c0: carbonate hydro-lyase (carbon-dioxide-forming) | H+ + H2CO3 ⇌ H2O + CO2 | cytosol | 4.2.1.1 | ECL_02348 and ECL_00931 and ECL_00082 | -
rxn03990_c0: nitric oxide, NAD(P)H2:oxygen oxidoreductase | NADH + 2 O2 + 2 NO ⇌ NAD + H+ + 2 Nitrate | cytosol | 1.14.12.17 | ECL_03889 | -
rxn03991_c0: nitric oxide, NADPH2:oxygen oxidoreductase | NADPH + 2 O2 + 2 NO ⇌ NADP + H+ + 2 Nitrate | cytosol | 1.14.12.17 | ECL_03889 | -
rxn00569_c0: Nitrite reductase (NAD(P)H) | 3 NADPH + 5 H+ + Nitrite → 2 H2O + 3 NADP + NH3 | cytosol | 1.7.1.4 | (ECL_01616 and ECL_04742) or ECL_04743 | -

Genes: ECL_01616, ECL_04743, ECL_04742, ECL_01617, ECL_02348, ECL_00931, ECL_00082, ECL_03889